One subsystem of Path2Models BMID000000140549, a genome-scale metabolic model of Shewanella frigidimarina (strain NCIMB 400): 14 reactions and 20 genes.
The model assigns no subsystems; reactions are grouped by the KEGG pathway of their KEGG reaction, so a group may be only a fragment of its pathway. Arrows are two-way because the pipeline did not curate directions.

1. UDP-N-acetylmuramoyl-L-alanyl-D-glutamyl-meso-2,6-diaminoheptanedioate:D-alanyl-D-alanine ligase(ADP-forming), EC 6.3.2.10, 6.3.2.15
   H(+) + UDP-N-acetylmuramoyl-L-alanyl-D-glutamyl-6-carboxy-L-lysyl-D-alanyl-D-alanine + ADP + phosphate <-> UDP-N-acetylmuramoyl-L-alanyl-D-gamma-glutamyl-meso-2,6-diaminoheptanedioate(4-) + ATP + D-alanyl-D-alanine  (intracellular)
   Genes: SFRI_RS19595 or MetaCyc_GIXS_3936_MONOMER

2. D-alanine:D-alanine ligase (ADP-forming), EC 6.3.2.4
   H(+) + D-alanyl-D-alanine + ADP + phosphate <-> 2 D-alanine zwitterion + ATP  (intracellular)
   Genes: SFRI_RS13085 or MetaCyc_GIXS_2634_MONOMER

3. UDP-N-acetylmuramoyl-L-alanyl-D-glutamyl-L-lysine:alanyl-D-alanine ligase (ADP-forming), EC 6.3.2.10
   H(+) + ADP + UDP-N-acetyl-alpha-D-muramoyl-L-alanyl-gamma-D-glutamyl-L-lysyl-D-alanyl-D-alanine + phosphate <-> ATP + D-alanyl-D-alanine + UDP-N-acetylmuramoyl-L-alanyl-D-gamma-glutamyl-L-lysine(3-)  (intracellular)
   Genes: SFRI_RS19595

4. UDP-N-acetylmuramoyl-L-alanyl-D-glutamate:(L)-meso-2,6-diaminoheptanedioate gamma-ligase (ADP-forming), EC 6.3.2.13
   H(+) + UDP-N-acetylmuramoyl-L-alanyl-D-gamma-glutamyl-meso-2,6-diaminoheptanedioate(4-) + ADP + phosphate <-> ATP + meso-2,6-diaminopimelic acid dizwitterion + UDP-N-acetylmuramoyl-L-alanyl-D-glutamate(4-)  (intracellular)
   Genes: murE or MetaCyc_GIXS_3937_MONOMER

5. UDP-N-acetylmuramoyl-L-alanine:D-glutamate ligase(ADP-forming), EC 6.3.2.9
   H(+) + ADP + phosphate + UDP-N-acetylmuramoyl-L-alanyl-D-glutamate(4-) <-> UDP-N-acetylmuramoyl-L-alaninate(3-) + ATP + D-glutamate  (intracellular)
   Genes: murD or MetaCyc_GIXS_3934_MONOMER

6. UDP-N-acetylmuramate:L-alanine ligase (ADP-forming), EC 6.3.2.8
   H(+) + UDP-N-acetylmuramoyl-L-alaninate(3-) + ADP + phosphate <-> ATP + L-alanine zwitterion + UDP-N-acetyl-alpha-D-muramate  (intracellular)
   Genes: murC or MetaCyc_GIXS_3931_MONOMER

7. UDP-N-acetylmuramate:NADP+ oxidoreductase, EC 1.1.1.158
   H(+) + NADH(2-) + UDP-N-acetyl-3-O-(1-carboxylatovinyl)-alpha-D-glucosamine <-> UDP-N-acetyl-alpha-D-muramate + NAD(+)  (intracellular)
   Genes: murB

8. UDP-N-acetylmuramate:NADP+ oxidoreductase, EC 1.1.1.158
   H(+) + UDP-N-acetyl-3-O-(1-carboxylatovinyl)-alpha-D-glucosamine + NADPH <-> NADP(+) + UDP-N-acetyl-alpha-D-muramate  (intracellular)
   Genes: murB or MetaCyc_GIXS_139_MONOMER

9. undecaprenyl-diphosphate phosphohydrolase, EC 3.6.1.27
   H2O + Undecaprenyl diphosphate <-> H(+) + ditrans,octacis-undecaprenyl phosphate + phosphate  (intracellular)
   Genes: SFRI_RS15440 or MetaCyc_GIXS_3101_MONOMER

10. UDPMurAc(oyl-L-Ala-D-gamma-Glu-L-Lys-D-Ala-D-Ala):undecaprenyl-phosphate phospho-N-acetylmuramoyl-pentapeptide-transferase, EC 2.7.8.13
   undecaprenyldiphosphonato-N-acetylmuramoyl-L-alanyl-D-gamma-glutamyl-L-lysyl-D-alanyl-D-alanine + UMP(2-) <-> UDP-N-acetyl-alpha-D-muramoyl-L-alanyl-gamma-D-glutamyl-L-lysyl-D-alanyl-D-alanine + ditrans,octacis-undecaprenyl phosphate  (intracellular)
   Genes: mraY

11. UDP-N-acetylmuramoyl-L-alanyl-gamma-D-glutamyl-meso-2,6-diaminopimeloyl-D-alanyl-D-alanine:undecaprenyl-phosphate phospho-N-acetylmuramoyl-pentapeptide-transferase, EC 2.7.8.13
   UDP-N-acetylmuramoyl-L-alanyl-D-glutamyl-6-carboxy-L-lysyl-D-alanyl-D-alanine + ditrans,octacis-undecaprenyl phosphate <-> N-acetylmuramoyl-L-alanyl-D-glutamyl-meso-2,6-diaminopimelyl-D-alanyl-D-alanine-diphosphoundecaprenol + UMP(2-)  (intracellular)
   Genes: mraY or MetaCyc_GIXS_3935_MONOMER

12. UDP-N-acetyl-D-glucosamine:undecaprenyl-diphospho-N-acetylmuramoyl-L-alanyl-gamma-D-glutamyl-meso-2,6-diaminopimeloyl-D-alanyl-D-alanine 4-beta-N-acetylglucosaminlytransferase, EC 2.4.1.227
   H(+) + N-acetylmuramoyl-L-alanyl-D-glutamyl-meso-2,6-diaminopimelyl-D-alanyl-D-alanine-diphosphoundecaprenyl-N-acetylglucosamine + UDP <-> N-acetylmuramoyl-L-alanyl-D-glutamyl-meso-2,6-diaminopimelyl-D-alanyl-D-alanine-diphosphoundecaprenol + UDP-N-acetyl-alpha-D-glucosamine(2-)  (intracellular)
   Genes: murG or MetaCyc_GIXS_3932_MONOMER

13. Phosphoenolpyruvate:UDP-N-acetyl-D-glucosamine 1-carboxyvinyl-transferase, EC 2.5.1.7
   UDP-N-acetyl-alpha-D-glucosamine(2-) + phosphoenolpyruvate <-> UDP-N-acetyl-3-O-(1-carboxylatovinyl)-alpha-D-glucosamine + phosphate  (intracellular)
   Genes: murA or MetaCyc_GIXS_3481_MONOMER

14. UDP-N-acetyl-D-glucosamine:N-acetyl-alpha-D-muramyl(oyl-L-Ala-gamma-D-Glu-L-Lys-D-Ala-D-Ala)-diphosphoundecaprenol 4-beta-N-acetylglucosaminlytransferase, EC 2.4.1.227
   H(+) + undecaprenyldiphosphonato-N-acetyl-(N-acetylglucosaminyl)muramoyl-L-alanyl-gamma-D-glutamyl-L-lysyl-D-alanyl-D-alanine + UDP <-> undecaprenyldiphosphonato-N-acetylmuramoyl-L-alanyl-D-gamma-glutamyl-L-lysyl-D-alanyl-D-alanine + UDP-N-acetyl-alpha-D-glucosamine(2-)  (intracellular)
   Genes: murG or MetaCyc_GIXS_3932_MONOMER

Genes: SFRI_RS19595, MetaCyc_GIXS_3936_MONOMER, murE, MetaCyc_GIXS_3937_MONOMER, murC, MetaCyc_GIXS_3931_MONOMER, murD, MetaCyc_GIXS_3934_MONOMER, SFRI_RS13085, MetaCyc_GIXS_2634_MONOMER, murA, MetaCyc_GIXS_3481_MONOMER, murB, MetaCyc_GIXS_139_MONOMER, SFRI_RS15440, MetaCyc_GIXS_3101_MONOMER, murG, MetaCyc_GIXS_3932_MONOMER, mraY, MetaCyc_GIXS_3935_MONOMER

Subsystem: Peptidoglycan biosynthesis